Path2Models BMID000000140698: Biosynthesis of ansamycins
Organism: Blochmannia pennsylvanicus (strain BPEN)
1 reaction and 1 gene.
The model assigns no subsystems; reactions are grouped by the KEGG pathway of their KEGG reaction, so a group may be only a fragment of its pathway. Arrows are two-way because the pipeline did not curate directions.

1. sedoheptulose-7-phosphate:D-glyceraldehyde-3-phosphate glycolaldehydetransferase (MNXR60191_i), EC 2.2.1.-, 2.2.1.1
   sedoheptulose 7-phosphate(2-) + 1-deoxy-1-imino-D-erythrose 4-phosphate ⇌ 3-amino-3-deoxy-D-fructose 6-phosphate + D-ribose 5-phosphate  (intracellular)
   Genes: BPEN_533